Pathway: Nitrogen metabolism - Xanthomonas citri subsp. citri Aw12879
KEGG pathway xci00910
Organism: Xanthomonas citri subsp. citri Aw12879 (Prokaryotes > Bacteria > other Gammaproteobacteria > Xanthomonas)
The steps and any description are KEGG's general ones. This genome's genes are matched to them by orthology.
Class: Metabolism > Energy metabolism

[Reactions]
- Ammonia => L-Glutamine. ATP + L-Glutamate + Ammonia <=> ADP + Orthophosphate + L-Glutamine (R00253, EC 6.3.1.2). Catalysed by glutamine synthetase: glnA (XCAW_00601), glnA (XCAW_02151), glnA (XCAW_02153).
- L-Glutamate <=> Ammonia. L-Glutamate + NAD+ + H2O <=> 2-Oxoglutarate + Ammonia + NADH + H+ (R00243, EC 1.4.1.2). Catalysed by glutamate dehydrogenase: XCAW_02171.
- L-Glutamate <=> Ammonia. L-Glutamate + NADP+ + H2O <=> 2-Oxoglutarate + Ammonia + NADPH + H+ (R00248, EC 1.4.1.13). Catalysed by glutamate synthase (NADPH) large chain: gltB (XCAW_00417); glutamate synthase (NADPH) small chain: gltD (XCAW_00416).
- L-Glutamine => L-Glutamate. 2 L-Glutamate + NADP+ <=> L-Glutamine + 2-Oxoglutarate + NADPH + H+ (R00114, EC 1.4.1.13). Catalysed by glutamate synthase (NADPH) large chain: gltB; glutamate synthase (NADPH) small chain: gltD.
- CO2 => HCO3-. HCO3- + H+ <=> CO2 + H2O (R10092, EC 4.2.1.1). Catalysed by carbonic anhydrase: cynT (XCAW_02720), cynT (XCAW_02745), cynT (XCAW_02881).
- 2-Nitropropane => Nitrite. Ethylnitronate + Oxygen + Reduced FMN <=> Acetaldehyde + Nitrite + FMN + H2O (R00025, EC 1.13.12.16). Catalysed by nitronate monooxygenase: XCAW_03061.
